# Cardiolipin Biosynthesis CL(10:0(3-OH)/15:0/10:0(3-OH)/15:0) (SMP0669981)

Organism: Escherichia coli (strain SE11)
Category: Metabolite Pathway / Metabolic
Propagated by homology from SMP0631275

## Description
Phospholipids are membrane components in E. coli. The major phospholipids of E. coli are phosphatidylethanolamine, phosphatidylglycerol, and cardiolipin. All phospholipids contain sn-glycerol-3-phosphate esterified with fatty acids at the sn-1 and sn-2 positions. The reaction starts from a glycerone phosphate (dihydroxyacetone phosphate) produced in glycolysis. The glycerone phosphate is transformed into an sn-glycerol 3-phosphate (glycerol 3 phosphate) by NADPH-driven glycerol-3-phosphate dehydrogenase. sn-Glycerol 3-phosphate is transformed to a 1-acyl-sn-glycerol 3-phosphate (lysophosphatidic acid). This can be achieved by an sn-glycerol-3-phosphate acyltransferase that interacts either with a long-chain acyl-CoA or with an acyl-[acp]. The 1-acyl-sn-glycerol 3-phosphate is transformed into a 1,2-diacyl-sn-glycerol 3-phosphate (phosphatidic acid) through a 1-acylglycerol-3-phosphate O-acyltransferase. This compound is then converted into a CPD-diacylglycerol through a CTP phosphatidate cytididyltransferase. CPD-diacylglycerol can be transformed either into an L-1-phosphatidylserine or an L-1-phosphatidylglycerol-phosphate through a phosphatidylserine synthase or a phosphatidylglycerophosphate synthase, respectively. The L-1-phosphatidylserine transforms into L-1-phosphatidylethanolamine through a phosphatidylserine decarboxylase. On the other hand, L-1-phosphatidylglycerol-phosphate gets transformed into an L-1-phosphatidyl-glycerol through a phosphatidylglycerophosphatase. These 2 products combine to produce a cardiolipin and an ethanolamine. The L-1 phosphatidyl-glycerol can also interact with cardiolipin synthase resulting in a glycerol and a cardiolipin.